One subsystem of SRR9222483.asm1 (Gibbons-Lab/2021_microbiome_course_data), a genome-scale metabolic model of an organism or community that the file does not name: 8 reactions and 9 genes.
The model file names no subsystems; reactions are grouped by the subsystem or pathway that their identifiers have in BiGG, VMH, KEGG or MetaCyc, so a group may be only a fragment of its pathway.

1. 2 Methylprop 2 enoyl CoA  2 Methylbut 2 enoyl CoA, EC 4.2.1.17
   Trans-2-Methylbut-2-enoyl-CoA + H2O => (S)-3-Hydroxy-2-methylbutyryl-CoA  (cytosol)
   Genes: k141_23_97

2. 3 hydroxyacyl CoA dehydrogenase  2 Methylacetoacetyl CoA, EC 1.1.1.178, 1.1.1.35
   (S)-3-Hydroxy-2-methylbutyryl-CoA + Nicotinamide adenine dinucleotide <=> 2-Methyl-3-acetoacetyl-CoA + H+ + Nicotinamide adenine dinucleotide - reduced  (cytosol)
   Genes: k141_20_8

3. 2-Methylacetyl-CoA thiolase, EC 2.3.1.16, 2.3.1.9
   2-Methyl-3-acetoacetyl-CoA + Coenzyme A => Acetyl-CoA + Propanoyl-CoA  (cytosol)

4. Methylcrotonoyl-CoA carboxylase, EC 6.4.1.4
   3-Methylbut-2-enoyl-CoA + ATP + Bicarbonate => 3-Methylglutaconyl-CoA + ADP + H+ + Phosphate  (cytosol)
   Genes: k141_200_19 or k141_23_86

5. Methylglutaconyl-CoA hydratase, EC 4.2.1.18
   3-Methylglutaconyl-CoA + H2O <=> Hydroxymethylglutaryl CoA  (cytosol)

6. 2-oxoisovalerate dehydrogenase (acylating; 4-methyl-2-oxopentaoate), EC 1.2.1.25
   4-Methyl-2-oxopentanoate + Coenzyme A + Nicotinamide adenine dinucleotide <=> CO2 + Isovaleryl-CoA + Nicotinamide adenine dinucleotide - reduced  (cytosol)
   Genes: k141_203_53 or k141_6_27 or (k141_158_2 and k141_203_55) or (k141_203_53 and k141_203_55) or (k141_158_2 and k141_203_55 and k141_23_53) or (k141_158_2 and k141_203_55 and k141_6_27)

7. 2-oxoisovalerate dehydrogenase (acylating; 3-methyl-2-oxobutanoate), EC 1.2.1.25
   3-Methyl-2-oxobutanoate + Coenzyme A + Nicotinamide adenine dinucleotide => CO2 + Isobutyryl-CoA + Nicotinamide adenine dinucleotide - reduced  (cytosol)
   Genes: k141_203_53 or k141_6_27 or (k141_158_2 and k141_203_55) or (k141_203_53 and k141_203_55) or (k141_158_2 and k141_203_55 and k141_23_53) or (k141_158_2 and k141_203_55 and k141_6_27)

8. 2-oxoisovalerate dehydrogenase (acylating; 3-methyl-2-oxopentanoate), EC 1.2.1.25
   (S)-3-Methyl-2-oxopentanoate + Coenzyme A + Nicotinamide adenine dinucleotide => 2-Methylbutanoyl-CoA + CO2 + Nicotinamide adenine dinucleotide - reduced  (cytosol)
   Genes: k141_203_53 or k141_6_27 or (k141_158_2 and k141_203_55) or (k141_203_53 and k141_203_55) or (k141_158_2 and k141_203_55 and k141_23_53) or (k141_158_2 and k141_203_55 and k141_6_27)

Genes: k141_23_97, k141_20_8, k141_200_19, k141_23_86, k141_203_53, k141_6_27, k141_158_2, k141_203_55, k141_23_53

Subsystem: Valine, leucine and isoleucine degradation